Pathway: Degradation of aromatic compounds - Prochlorococcus marinus AS9601
KEGG pathway pmb01220
Organism: Prochlorococcus marinus AS9601 (Prokaryotes > Bacteria > Cyanobacteriota > Prochlorococcus)
The steps and any description are KEGG's general ones. This genome's genes are matched to them by orthology.
Class: Pathway map

Microorganisms are known to be capable of degrading diverse chemical substances including man-made chemicals in the environment that are mostly aromatic compounds. This diagram illustrates combination patterns of reaction modules for biodegradation of aromatic compounds, consisting of three main types of ring dihydroxylation modules, followed by meta- or ortho-cleavage modules, together with an optional preprocessing module for converting methyl group to carboxyl group on the aromatic ring.

Reactions:
- 1-Hydroxymethylnaphthalene => 1-Naphthaldehyde. 1-Hydroxymethylnaphthalene + NAD+ <=> 1-Naphthaldehyde + NADH + H+ (R06917, EC 1.1.1.1). Catalysed by S-(hydroxymethyl)glutathione dehydrogenase / alcohol dehydrogenase: adhC (A9601_14521).
- (2-Naphthyl)methanol => 2-Naphthaldehyde. (2-Naphthyl)methanol + NAD+ <=> 2-Naphthaldehyde + NADH + H+ (R06927, EC 1.1.1.1). Catalysed by S-(hydroxymethyl)glutathione dehydrogenase / alcohol dehydrogenase: adhC.
